AGORA2 Escherichia coli E22: CoA synthesis
Organism: Escherichia coli E22
13 reactions and 18 genes.

1. ATP:Pantothenate 4-Phosphotransferase, EC 2.7.1.33
   ATP + pantetheine <=> ADP + proton + Pantetheine 4-phosphate  (cytosol)
   Genes: ECE22_RS27715

2. Phosphopantetheine Adenylyltransferase (Ec 2.7.7.3)
   ATP + proton + Pantetheine 4-phosphate => Dephospho-CoA + Diphosphate  (cytosol)
   Genes: WP_001171866.1 or ECE22_RS11180

3. Dephospho Coenzyme A Kinase, EC 2.7.1.24
   ATP + Dephospho-CoA => ADP + Coenzyme A + proton  (cytosol)
   Genes: WP_001269520.1 or ECE22_RS08735

4. 2 dehydropantoate formaldehyde lyase 3 methyl 2 oxobutanoate forming
   2-Dehydropantoate <=> 3-methyl-2-oxobutanoate + formaldehyde  (cytosol)
   Genes: ECE22_RS25525

5. 3-methyl-2-oxobutanoate hydroxymethyltransferase, EC 2.1.2.11
   3-methyl-2-oxobutanoate + Water + 5,10-Methylenetetrahydrofolate => 2-Dehydropantoate + 5,6,7,8-Tetrahydrofolate  (cytosol)
   Genes: (ECE22_RS08580 or WP_000805455.1) or ECE22_RS25525

6. 2 dehydropantoate 2 reductase, EC 1.1.1.169
   2-Dehydropantoate + proton + Nicotinamide adenine dinucleotide phosphate - reduced <=> Nicotinamide adenine dinucleotide phosphate + (R)-Pantoate  (cytosol)
   Genes: (ECE22_RS23930 or WP_000024951.1) or (WP_000705874.1 or ECE22_RS18900) or (WP_000705874.1 or ECE22_RS18900)

7. pantothenate synthase, EC 6.3.2.1
   beta-alanine + ATP + (R)-Pantoate => AMP + proton + (R)-Pantothenate + Diphosphate  (cytosol)
   Genes: WP_000905383.1 or ECE22_RS08585

8. Pantothenate Kinase, EC 2.7.1.33
   ATP + (R)-Pantothenate => D-4-Phosphopantothenate + ADP + proton  (cytosol)
   Genes: ECE22_RS27715 or ECE22_RS27715

9. Phosphopantothenate-Cysteine Ligase, EC 6.3.2.-, 6.3.2.5
   D-4-Phosphopantothenate + ATP + L-cysteine => N-((R)-4-Phosphopantothenoyl)-L-cysteine + AMP + proton + Diphosphate  (cytosol)
   Genes: ECE22_RS11205

10. Phosphopantothenoylcysteine Decarboxylase, EC 4.1.1.36
   N-((R)-4-Phosphopantothenoyl)-L-cysteine + proton => Carbon dioxide + Pantetheine 4-phosphate  (cytosol)
   Genes: ECE22_RS11205 and (WP_000050117.1 or ECE22_RS11205)

11. (R)-4-Phosphopantothenate:L-Cysteine Ligase Ec:6.3.2.5
   D-4-Phosphopantothenate + CTP + L-cysteine => N-((R)-4-Phosphopantothenoyl)-L-cysteine + CMP + proton + Diphosphate  (cytosol)
   Genes: ECE22_RS11205

12. acyl-carrier protein synthase, EC 2.7.8.7
   apoprotein + Coenzyme A => acyl carrier protein + proton + adenosine 3,5-bismonophosphate(4-)  (cytosol)
   Genes: ECE22_RS12815

13. [acyl-carrier-protein] phosphodiesterase, EC 3.1.4.14
   acyl carrier protein + Water => apoprotein + proton + Pantetheine 4-phosphate  (cytosol)
   Genes: ECE22_RS18790